One subsystem of AGORA2 Serratia liquefaciens ATCC 27592, a genome-scale metabolic model of Serratia liquefaciens ATCC 27592, version 2.01: 47 reactions and 28 genes.

1. R07384
   CMP + 2 H+ + Plasmenylethanolamine <-> 1-Alkenyl-2-acylglycerol + CDP-ethanolamine(1-)  (cytosol)
   Genes: g.210587.CDS.363

2. Ethanolamine ammonia-lyase, EC 4.3.1.7
   Ethanolamine -> Acetaldehyde + Ammonium  (cytosol)
   Genes: g.210587.CDS.3383 or g.210587.CDS.3600 or g.210587.CDS.2642

3. Ethanolamine phosphorylase, EC 4.99.1.-
   Ethanolamine + phosphate -> (2-Aminoethyl)phosphonate + Hydrogen peroxide  (cytosol)
   Genes: g.210587.CDS.862 or g.210587.CDS.4698

4. glucosamine-1-phosphate N-acetyltransferase, EC 2.3.1.157
   Acetyl-CoA + D-Glucosamine 1-phosphate -> N-Acetyl-D-glucosamine 1-phosphate + CoA + H+  (cytosol)
   Genes: g.210587.CDS.4464 and g.210587.CDS.4464

5. glutamine synthetase (uaaAgld), EC 6.3.1.2
   ATP + Ammonium + Undecaprenyl-diphospho-N-acetylmuramoyl-(N-acetylglucosamine)-L-alanyl-D-glutamyl-L-lysyl-D-alanyl-D-alanine -> ADP + H+ + phosphate + Undecaprenyl-diphospho-N-acetylmuramoyl-(N-acetylglucosamine)-L-alanyl-D-glutaminyl-L-lysyl-D-alanyl-D-alanine  (cytosol)
   Genes: g.210587.CDS.3909

6. 3-hydroxybutyryl-CoA dehydrogenase, EC 1.1.1.157
   3-hydroxyadipyl-CoA + NAD+ -> 2 H+ + NADH + 3-Oxoadipyl-CoA  (cytosol)

7. Hexadecanoyl(palmitoyl)-glycerol-3-phosphate O-acyltransferase
   Glycerol 3-phosphate + fa6coa,Iso-C16:0 CoA Isohexadecanoyl-CoA <-> 1-hexadecanoyl-sn-glycerol 3-phosphate + CoA  (cytosol)
   Genes: g.210587.CDS.4168 or (g.210587.CDS.1676 and g.210587.CDS.4029)

8. phosphoglucosamine mutase, EC 5.4.2.10
   D-Glucosamine 1-phosphate <-> D-Glucosamine 6-phosphate  (cytosol)
   Genes: g.210587.CDS.611

9. Polyglycerol-phosphate alpha-glucosyltransferase
   Prenol-45n teichoic acid + 45 UDPglucose <-> 45 H+ + Prenol-45n teichoic acid-glucose substituted + 45 UDP  (cytosol)
   Genes: g.210587.CDS.1907

10. Stearoyl-glycerol-3-phosphate O-acyltransferase
   Glycerol 3-phosphate + Stearoyl-CoA (n-C18:0CoA) -> 1-octadecanoyl-sn-glycerol 3-phosphate + CoA  (cytosol)
   Genes: g.210587.CDS.4168 or (g.210587.CDS.4029 and g.210587.CDS.1676)

11. Tetradecanoyl-CoA(myristoyl)-glycerol-3-phosphate O-acyltransferase
   Glycerol 3-phosphate + Tetradecanoyl-CoA (n-C14:0CoA) <-> 1-tetradecanoyl-sn-glycerol 3-phosphate + CoA  (cytosol)
   Genes: g.210587.CDS.4168 or (g.210587.CDS.4029 and g.210587.CDS.1676)

12. dTDP-4-amino-4,6-dideoxy-D-glucose acetyltransferase, EC 2.3.1.210
   Acetyl-CoA + dTDP-4-amino-4,6-dideoxy-D-galactose -> CoA + dTDP-4-acetamido-4,6-dideoxy-D-galactose + H+  (cytosol)
   Genes: g.210587.CDS.591

13. DTDP-4-Dehydrorhamnose 3, 5-Epimerase, EC 5.1.3.13
   dTDP-4-dehydro-6-deoxy-alpha-D-glucose(2-) -> dTDP-4-dehydro-6-deoxy-L-mannose(2-)  (cytosol)

14. Myristoyl-lipoteichoic acid synthesis n=24 linked glucose substituted
   Myristoyllipoteichoic acid (n=24), linked, unsubstituted + 24 UDPglucose <-> 24 H+ + Myristoyllipoteichoic acid (n=24), linked, glucose substituted + 24 UDP  (cytosol)
   Genes: g.210587.CDS.1907

15. Palmitoyl-lipoteichoic acid synthesis n=24 linked glucose substituted
   Palmitoyllipoteichoic acid (n=24), linked, unsubstituted + 24 UDPglucose <-> 24 H+ + Palmitoyllipoteichoic acid (n=24), linked, glucose substituted + 24 UDP  (cytosol)
   Genes: g.210587.CDS.1907

16. Stearoyl-lipoteichoic acsd synthesis n=24 linked glucose substituted
   Stearoyllipoteichoic acid (n=24), linked, unsubstituted + 24 UDPglucose <-> 24 H+ + Stearoyllipoteichoic acid (n=24), linked, glucose substituted + 24 UDP  (cytosol)
   Genes: g.210587.CDS.1907

17. Anteisopentadecanoyl-lipoteichoic acid synthesis n=24 linked glucose substituted
   Anteisopentadecanoyllipoteichoic acid (n=24), linked, unsubstituted + 24 UDPglucose <-> Anteisopentadecanoyllipoteichoic acid (n=24), linked, glucose substituted + 24 H+ + 24 UDP  (cytosol)
   Genes: g.210587.CDS.1907

18. Anteisoheptadecanoyl-lipoteichoic acid synthesis n=24 linked glucose substituted
   Anteisoheptadecanoyllipoteichoic acid (n=24), linked, unsubstituted + 24 UDPglucose <-> Anteisoheptadecanoyllipoteichoic acid (n=24), linked, glucose substituted + 24 H+ + 24 UDP  (cytosol)
   Genes: g.210587.CDS.1907

19. Isotetradecanoyl-lipoteichoic acid synthesis n=24 linked glucose substituted
   Isotetradecanoyllipoteichoic acid (n=24), linked, unsubstituted + 24 UDPglucose <-> 24 H+ + Isotetradecanoyllipoteichoic acid (n=24), linked, glucose substituted + 24 UDP  (cytosol)
   Genes: g.210587.CDS.1907

20. Isopentadecanoyl-lipoteichoic acid synthesis n=24 linked glucose substituted
   Isopentadecanoyllipoteichoic acid (n=24), linked, unsubstituted + 24 UDPglucose <-> 24 H+ + Isopentadecanoyllipoteichoic acid (n=24), linked, glucose substituted + 24 UDP  (cytosol)
   Genes: g.210587.CDS.1907

21. Isohexadecanoyl-lipoteichoic acid synthesis n=24 linked glucose substituted
   Isohexadecanoyllipoteichoic acid (n=24), linked, unsubstituted + 24 UDPglucose <-> 24 H+ + Isohexadecanoyllipoteichoic acid (n=24), linked, glucose substituted + 24 UDP  (cytosol)
   Genes: g.210587.CDS.1907

22. Isoheptadecanoyl-lipoteichoic acid synthesis n=24 linked glucose substituted
   Isoheptadecanoyllipoteichoic acid (n=24), linked, unsubstituted + 24 UDPglucose <-> 24 H+ + Isoheptadecanoyllipoteichoic acid (n=24), linked, glucose substituted + 24 UDP  (cytosol)
   Genes: g.210587.CDS.1907

23. myristoyl-lipoteichoic acid synthesis (n=24), linked, N-acetylglucosamine substituted, EC 2.7.8.-
   Myristoyllipoteichoic acid (n=24), linked, unsubstituted + 24 UDP-N-acetyl-alpha-D-glucosamine(2-) <-> 24 H+ + Myristoyllipoteichoic acid (n=24), linked, N-acetyl-D-glucosamine + 24 UDP  (cytosol)
   Genes: g.210587.CDS.2639 or g.210587.CDS.563

24. palmitoyl-lipoteichoic acid synthesis (n=24), linked, N-acetylglucosamine substituted, EC 2.7.8.-
   Palmitoyllipoteichoic acid (n=24), linked, unsubstituted + 24 UDP-N-acetyl-alpha-D-glucosamine(2-) <-> 24 H+ + Palmitoyllipoteichoic acid (n=24), linked, N-acetyl-D-glucosamine + 24 UDP  (cytosol)
   Genes: g.210587.CDS.563 or g.210587.CDS.2639

25. stearoyl-lipoteichoic acid synthesis (n=24), linked, N-acetylglucosamine substituted, EC 2.7.8.-
   Stearoyllipoteichoic acid (n=24), linked, unsubstituted + 24 UDP-N-acetyl-alpha-D-glucosamine(2-) <-> 24 H+ + Stearoyllipoteichoic acid (n=24), linked, N-acetyl-D-glucosamine + 24 UDP  (cytosol)
   Genes: g.210587.CDS.563 or g.210587.CDS.2639

26. anteisopentadecanoyl-lipoteichoic acid synthesis (n=24), linked, N-acetylglucosamine substituted, EC 2.7.8.-
   Anteisopentadecanoyllipoteichoic acid (n=24), linked, unsubstituted + 24 UDP-N-acetyl-alpha-D-glucosamine(2-) <-> Anteisopentadecanoyllipoteichoic acid (n=24), linked, N-acetyl-D-glucosamine + 24 H+ + 24 UDP  (cytosol)
   Genes: g.210587.CDS.2639 or g.210587.CDS.563

27. anteisoheptadecanoyl-lipoteichoic acid synthesis (n=24), linked, N-acetylglucosamine substituted, EC 2.7.8.-
   Anteisoheptadecanoyllipoteichoic acid (n=24), linked, unsubstituted + 24 UDP-N-acetyl-alpha-D-glucosamine(2-) <-> Anteisoheptadecanoyllipoteichoic acid (n=24), linked, N-acetyl-D-glucosamine + 24 H+ + 24 UDP  (cytosol)
   Genes: g.210587.CDS.563 or g.210587.CDS.2639

28. isotetradecanoyl-lipoteichoic acid synthesis (n=24), linked, N-acetylglucosamine substituted, EC 2.7.8.-
   Isotetradecanoyllipoteichoic acid (n=24), linked, unsubstituted + 24 UDP-N-acetyl-alpha-D-glucosamine(2-) <-> 24 H+ + Isotetradecanoyllipoteichoic acid (n=24), linked, N-acetyl-D-glucosamine + 24 UDP  (cytosol)
   Genes: g.210587.CDS.2639 or g.210587.CDS.563

29. isopentadecanoyl-lipoteichoic acid synthesis (n=24), linked, N-acetylglucosamine substituted, EC 2.7.8.-
   Isopentadecanoyllipoteichoic acid (n=24), linked, unsubstituted + 24 UDP-N-acetyl-alpha-D-glucosamine(2-) <-> 24 H+ + Isopentadecanoyllipoteichoic acid (n=24), linked, N-acetyl-D-glucosamine + 24 UDP  (cytosol)
   Genes: g.210587.CDS.563 or g.210587.CDS.2639

30. isohexadecanoyl-lipoteichoic acid synthesis (n=24), linked, N-acetylglucosamine substituted, EC 2.7.8.-
   Isohexadecanoyllipoteichoic acid (n=24), linked, unsubstituted + 24 UDP-N-acetyl-alpha-D-glucosamine(2-) <-> 24 H+ + Isohexadecanoyllipoteichoic acid (n=24), linked, N-acetyl-D-glucosamine + 24 UDP  (cytosol)
   Genes: g.210587.CDS.2639 or g.210587.CDS.563

31. isoheptadecanoyl-lipoteichoic acid synthesis (n=24), linked, N-acetylglucosamine substituted, EC 2.7.8.-
   Isoheptadecanoyllipoteichoic acid (n=24), linked, unsubstituted + 24 UDP-N-acetyl-alpha-D-glucosamine(2-) <-> 24 H+ + Isoheptadecanoyllipoteichoic acid (n=24), linked, N-acetyl-D-glucosamine + 24 UDP  (cytosol)
   Genes: g.210587.CDS.2639 or g.210587.CDS.563

32. UDP-N-acetylenolpyruvoylglucosamine reductase, EC 1.1.1.158
   H+ + NADPH + UDP-N-acetyl-3-O-(1-carboxyvinyl)-D-glucosamine -> NADP+ + UDP-N-acetylmuramate  (cytosol)
   Genes: g.210587.CDS.4483

33. UDP-N-acetylmuramoyl-L-alanine synthetase, EC 6.3.2.8
   L-alanine + ATP + UDP-N-acetylmuramate -> ADP + H+ + phosphate + UDP-N-acetylmuramoyl-L-alanine  (cytosol)
   Genes: g.210587.CDS.810

34. UDP-N-acetylmuramoyl-L-alanyl-D-glutamate synthetase, EC 6.3.2.9
   ATP + D-Glutamate + UDP-N-acetylmuramoyl-L-alanine -> ADP + H+ + phosphate + UDP-N-acetylmuramoyl-L-alanyl-D-glutamate  (cytosol)
   Genes: g.210587.CDS.126

35. UDP-N-acetylmuramoyl-L-alanyl-D-glutamyl-meso-2,6-diaminopimelate synthetase, EC 6.3.2.13
   meso-2,6-Diaminoheptanedioate + ATP + UDP-N-acetylmuramoyl-L-alanyl-D-glutamate -> ADP + H+ + phosphate + UDP-N-acetylmuramoyl-L-alanyl-D-gamma-glutamyl-meso-2,6-diaminopimelate  (cytosol)
   Genes: g.210587.CDS.657

36. UDP-N-acetylmuramoyl-L-alanyl-D-glutamyl-meso-2,6-diaminopimeloyl-D-alanyl-D-alanine synthetase, EC 6.3.2.15
   D-Alanyl-D-alanine + ATP + UDP-N-acetylmuramoyl-L-alanyl-D-gamma-glutamyl-meso-2,6-diaminopimelate -> ADP + H+ + phosphate + UDP-N-acetylmuramoyl-L-alanyl-D-glutamyl-meso-2,6-diaminopimeloyl-D-alanyl-D-alanine  (cytosol)
   Genes: g.210587.CDS.699

37. phospho-N-acetylmuramoyl-pentapeptide-transferase (meso-2,6-diaminopimelate), EC 2.7.8.13
   Undecaprenyl phosphate + UDP-N-acetylmuramoyl-L-alanyl-D-glutamyl-meso-2,6-diaminopimeloyl-D-alanyl-D-alanine -> Undecaprenyl-diphospho-N-acetylmuramoyl-L-alanyl-D-glutamyl-meso-2,6-diaminopimeloyl-D-alanyl-D-alanine + UMP  (cytosol)
   Genes: g.210587.CDS.363

38. UDP-N-acetylglucosamine-N-acetylmuramyl-(pentapeptide)pyrophosphoryl-undecaprenol N-acetylglucosamine transferase, EC 2.4.1.227
   UDP-N-acetyl-alpha-D-glucosamine(2-) + Undecaprenyl-diphospho-N-acetylmuramoyl-L-alanyl-D-glutamyl-meso-2,6-diaminopimeloyl-D-alanyl-D-alanine -> H+ + Undecaprenyl-diphospho-N-acetylmuramoyl-(N-acetylglucosamine)-L-ala-D-glu-meso-2,6-diaminopimeloyl-D-ala-D-ala + UDP  (cytosol)
   Genes: g.210587.CDS.551

39. glutamine synthetase (uaagmda), EC 6.3.1.2
   ATP + Ammonium + Undecaprenyl-diphospho-N-acetylmuramoyl-(N-acetylglucosamine)-L-ala-D-glu-meso-2,6-diaminopimeloyl-D-ala-D-ala -> ADP + H+ + phosphate + Undecaprenyl-diphospho-N-acetylmuramoyl-(N-acetylglucosamine)-L-alanyl-D-glutaminyl-meso-2,6-diaminopimeloyl-D-alanyl-D-alanine  (cytosol)
   Genes: g.210587.CDS.3909

40. Peptidoglycan subunit synthesis
   Peptidoglycan polymer (n-1 subunits) + H+ + Undecaprenyl-diphospho-N-acetylmuramoyl-(N-acetylglucosamine)-L-ala-D-glu-meso-2,6-diaminopimeloyl-D-ala-D-ala -> Peptidoglycan polymer (n subunits) + CO2 + Undecaprenyl diphosphate  (cytosol)
   Genes: g.210587.CDS.4341 or g.210587.CDS.3970 or g.210587.CDS.3458

41. undecaprenyl-diphosphatase, EC 3.6.1.27
   H2O + Undecaprenyl diphosphate -> H+ + phosphate + Undecaprenyl phosphate  (cytosol)
   Genes: g.210587.CDS.4808

42. UDP-N-acetylglucosamine:undecaprenylphosphate N-acetylglucosamine -1-phosphate transferase, EC 2.7.8.33
   UDP-N-acetyl-alpha-D-glucosamine(2-) + Undecaprenyl phosphate -> UMP + Undecaprenyl diphospho N-acetyl-glucosamine  (cytosol)
   Genes: g.210587.CDS.563 or g.210587.CDS.2639

43. phospho-N-acetylmuramoyl-pentapeptide-transferase (gamma-glutamate), EC 2.7.8.13
   UDP-N-acetylmuramoyl-L-alanyl-gamma-D-glutamyl-L-lysyl-D-alanyl-D-alanine + Undecaprenyl phosphate -> Undecaprenyl-diphospho-N-acetylmuramoyl-L-alanyl-gamma-D-glutamyl-L-lysyl-D-alanyl-D-alanine + UMP  (cytosol)
   Genes: g.210587.CDS.363

44. UDP-N-acetylglucosamine-N-acetylmuramyl-(pentapeptide)pyrophosphoryl-undecaprenol N-acetylglucosamine transferase, EC 2.4.1.227
   Undecaprenyl-diphospho-N-acetylmuramoyl-L-alanyl-gamma-D-glutamyl-L-lysyl-D-alanyl-D-alanine + UDP-N-acetyl-alpha-D-glucosamine(2-) -> H+ + Undecaprenyl-diphospho-N-acetylmuramoyl-(N-acetylglucosamine)-L-alanyl-gamma-D-glutamyl-L-lysyl-D-alanyl-D-alanine + UDP  (cytosol)
   Genes: g.210587.CDS.551

45. glutamine synthetase (uaaGgla), EC 6.3.1.2
   ATP + Ammonium + Undecaprenyl-diphospho-N-acetylmuramoyl-(N-acetylglucosamine)-L-alanyl-gamma-D-glutamyl-L-lysyl-D-alanyl-D-alanine -> ADP + H+ + phosphate + Undecaprenyl-diphospho-N-acetylmuramoyl-(N-acetylglucosamine)-L-alanyl-D-isoglutaminyl-L-lysyl-D-alanyl-D-alanine  (cytosol)
   Genes: g.210587.CDS.3909

46. Undecaprenyl diphosphate synthase, EC 2.5.1.31
   Farnesyl diphosphate + 8 Isopentenyl diphosphate -> 8 Diphosphate + Undecaprenyl diphosphate  (cytosol)
   Genes: g.210587.CDS.3230

47. URFGTT, EC 2.1.1.-
   2-Octaprenyl-6-methoxy-1,4-benzoquinone + S-Adenosyl-L-methionine -> 2-Octaprenyl-3-methyl-6-methoxy-1,4-benzoquinone + S-Adenosyl-L-homocysteine + H+  (cytosol)
   Genes: g.210587.CDS.456

Subsystem: Cell wall biosynthesis